Lysine biosynthesis in an organism or community that the file does not name
Subsystem of M_xanthus_model_V3_hdca_ttdca (BondonMickael/M_xanthus-E_coli-Predation), a genome-scale metabolic model of an organism or community that the file does not name. It holds 15 reactions and 14 genes.
The model file names no subsystems; reactions are grouped by the subsystem or pathway that their identifiers have in BiGG, VMH, KEGG or MetaCyc, so a group may be only a fragment of its pathway.

- H2O + NAD + Saccharopine ⇌ 2-Oxoglutarate + H+ + L-Lysine + NADH in the cytosol. N6-(L-1,3-Dicarboxypropyl)-L-lysine:NAD+ oxidoreductase (L-lysine-forming) [c] (EC 1.5.1.7), encoded by MXAN_0831.
- CoA + H+ + Homocitrate ⇌ Acetyl-CoA + 2-Oxoglutarate + H2O in the cytosol. acetyl-CoA:2-oxoglutarate C-acetyltransferase (thioester-hydrolysing, carboxymethyl forming) [c] (EC 4.1.3.21, 2.3.3.14), encoded by MXAN_1284.
- Acetyl-CoA + H2O + tetrahydrodipicolinate → L-2-Acetamido-6-oxopimelate + CoA in the cytosol. Acetyl-CoA:L-2,3,4,5-tetrahydrodipicolinate N2-acetyltransferase (EC 2.3.1.89), no gene assigned.
- L-2-Acetamido-6-oxopimelate + L-Glutamate → N-acetyl-LL-2,6-diaminopimelate + 2-Oxoglutarate in the cytosol. Acetyl-L,L-diaminopimelate aminotransferase (EC 2.6.1.-), no gene assigned.
- N-acetyl-LL-2,6-diaminopimelate + H2O → LL-2,6-Diaminopimelate + Acetate in the cytosol. N6-Acetyl-LL-2,6-diaminoheptanedioate amidohydrolase (EC 3.5.1.47), no gene assigned.
- LL-2,6-Diaminopimelate ⇌ meso-2,6-Diaminopimelate in the cytosol. LL-2,6-Diaminoheptanedioate 2-epimerase (EC 5.1.1.7), encoded by MXAN_5054.
- meso-2,6-Diaminopimelate + ATP + UDP-N-acetylmuramoyl-L-alanyl-D-glutamate → ADP + H+ + Phosphate + UDP-N-acetylmuramoyl-L-alanyl-D-gamma-glutamyl-meso-2-6-diaminopimelate in the cytosol. UDP-N-acetylmuramoyl-L-alanyl-D-glutamate:(L)-meso-2,6-diaminoheptanedioate gamma-ligase (ADP-forming) [c] (EC 6.3.2.13), encoded by MXAN_1330 or MXAN_5609.
- Ala-Ala + ATP + UDP-N-acetylmuramoyl-L-alanyl-D-gamma-glutamyl-meso-2-6-diaminopimelate ⇌ ADP + H+ + Phosphate + UDP-N-acetylmuramoyl-L-alanyl-D-glutamyl-6-carboxy-L-lysyl-D-alanyl- D-alanine in the cytosol. UDP-N-acetylmuramoyl-L-alanyl-D-glutamyl-meso-2,6-diaminoheptanedioate:D-alanyl-D-alanine ligase(ADP-forming) [c] (EC 6.3.2.10, 6.3.2.15), encoded by MXAN_5608.
- meso-2,6-Diaminopimelate + H+ → CO2 + L-Lysine in the cytosol. meso-2,6-diaminoheptanedioate carboxy-lyase (L-lysine-forming) [c] (EC 4.1.1.20), encoded by MXAN_5929 or MXAN_2358.
- H2O + N-Succinyl-L-2,6-diaminopimelate ⇌ LL-2,6-Diaminopimelate + Succinate in the cytosol. N-Succinyl-LL-2,6-diaminoheptanedioate amidohydrolase (EC 3.5.1.18), encoded by MXAN_6777 or MXAN_0543.
- H2O + Succinyl-CoA + tetrahydrodipicolinate → CoA + N-Succinyl-L-2-amino-6-oxopimelate in the cytosol. Succinyl-CoA:2,3,4,5-tetrahydropyridine-2,6-dicarboxylate N-succinyltransferase [c] (EC 2.3.1.117), encoded by MXAN_6779.
- NADP + tetrahydrodipicolinate ⇌ Dihydrodipicolinate + H+ + NADPH in the cytosol. 2,3,4,5-Tetrahydrodipicolinate:NADP+ oxidoreductase (EC 1.3.1.26), encoded by MXAN_5927.
- H2O + NADP + tetrahydrodipicolinate ⇌ (2S,4S)-4-Hydroxy-2,3,4,5-tetrahydrodipicolinate + H+ + NADPH in the cytosol. 2,3,4,5-tetrahydrodipicolinate:NADP+ 4-oxidoreductase, encoded by MXAN_5927.
- H2O + NAD + tetrahydrodipicolinate ⇌ (2S,4S)-4-Hydroxy-2,3,4,5-tetrahydrodipicolinate + H+ + NADH in the cytosol. 2,3,4,5-tetrahydrodipicolinate:NAD+ 4-oxidoreductase (EC 1.17.1.8), encoded by MXAN_5927.
- L-Aspartate4-semialdehyde + Pyruvate → (2S,4S)-4-Hydroxy-2,3,4,5-tetrahydrodipicolinate + H2O + H+ in the cytosol. L-aspartate-4-semialdehyde hydro-lyase [adding pyruvate and cyclizing; (2S,4S)-4-hydroxy-2,3,4,5-tetrahydrodipicolinate-forming] (EC 4.3.3.7), encoded by MXAN_6731 and MXAN_5928.